C5-Branched dibasic acid metabolism in an organism or community that the file does not name
Subsystem of tullyi_protein (tomstoten/bionetwork_project), a genome-scale metabolic model of an organism or community that the file does not name. It holds 3 reactions and 4 genes.
The model file names no subsystems; reactions are grouped by the subsystem or pathway that their identifiers have in BiGG, VMH, KEGG or MetaCyc, so a group may be only a fragment of its pathway.
The model names genes by KEGG entries, such as mgn:HFMG06NCA_2823. These are probably homologs, not this organism's own genes.

reaction | equation | compartment | EC | gene rule | PMID
Succinyl-CoA:citramalate CoA-transferase | Succinyl-CoA + Itaconate ⇌ Succinate + Itaconyl-CoA | cytosol | 2.8.3.20, 2.8.3.7 | mgn:HFMG06NCA_2823 or mgz:GCW_00665 | -
(3S)-Citramalyl-Coa Hydro-Lyase (Itaconyl-Coa-Forming) | L-Citramalyl-CoA ⇌ H2O + Itaconyl-CoA | cytosol | 4.2.1.56 | msy:MS53_0536 | -
(3S)-Citramalyl-Coa Pyruvate-Lyase (Acetyl-Coa-Forming) | L-Citramalyl-CoA ⇌ Acetyl-CoA + Pyruvate | cytosol | 4.1.3.24, 4.1.3.25 | miw:EER00_03365 | -